Reactions with no subsystem in Pseudomonas fluorescens (part 4 of 4)
Subsystem of Pseudomonas_fluorescens_PfO-1_SEED_model (yw595/SEED), a genome-scale metabolic model of Pseudomonas fluorescens. It holds 666 reactions and 470 genes.

492. anteisoheptadecanoyl-lipoteichoic acid synthesis (n=24), linked, N-acetylglucosamine substituted (rxn10311), EC 2.7.8.-
   24 UDP-N-acetylglucosamine + Anteisoheptadecanoyllipoteichoic acid (n=24), linked, unsubstituted ⇌ 24 UDP + Anteisoheptadecanoyllipoteichoic acid (n=24), linked, N-acetyl-D-glucosamine  (cytosol)
   Genes: peg.3883

493. trans,trans-Farnesyl-diphosphate:isopentenyl-diphosphate (rxn01486), EC 2.5.1.29
   Isopentenyldiphosphate + Farnesyldiphosphate → PPi + Geranylgeranyl diphosphate  (cytosol)
   Genes: peg.5344

494. GGTT (rxn05287), EC 2.5.1.81
   Isopentenyldiphosphate + Geranylgeranyl diphosphate → PPi + pendp  (cytosol)
   Genes: peg.5344

495. PPTT (rxn03892), EC 2.5.1.33
   Isopentenyldiphosphate + pendp → PPi + all-trans-Hexaprenyl diphosphate  (cytosol)
   Genes: peg.5344

496. trans-hexaprenyltranstransferase (rxn03891), EC 2.5.1.30
   Isopentenyldiphosphate + all-trans-Hexaprenyl diphosphate → PPi + all-trans-Heptaprenyl diphosphate  (cytosol)
   Genes: peg.5344

497. rxn12008, EC 2.5.1.-
   Isopentenyldiphosphate + all-trans-Heptaprenyl diphosphate → PPi + Farnesylfarnesylgeraniol  (cytosol)
   Genes: peg.5344

498. Potassium uptake (rxn05206), EC 1.A.1.-.-
   K+ [extracellular] ⇌ K+ [cytosol]
   Genes: (peg.1360) or (peg.1766) or (peg.2109) or (peg.5446)

499. adenylate kinase (Inorganic triphosphate) (rxn10052), EC 2.7.4.3
   AMP + H+ + Triphosphate ⇌ ADP + PPi  (cytosol)
   Genes: peg.1127

500. ethanesulfonate transport via ABC system (rxn05552)
   H2O [cytosol] + ATP [cytosol] + ethanesulfonate [extracellular] → ADP [cytosol] + Phosphate [cytosol] + H+ [cytosol] + ethanesulfonate [cytosol]
   Genes: peg.3911

501. Carbonic acid hydro-lyase (rxn00102), EC 4.2.1.1
   H+ + H2CO3 ⇌ H2O + CO2  (cytosol)
   Genes: (peg.3125) or (peg.3613) or (peg.4623) or (peg.68)

502. 5'-nucleotidase (dUMP) (rxn01521), EC 3.1.3.5
   H2O + dUMP → Phosphate + H+ + Deoxyuridine  (cytosol)
   Genes: (peg.1186) or (peg.3611)

503. Dipeptide transport via ABC system (ala-glu) (rxn05541), EC 3.A.1.5.-
   H2O [cytosol] + ATP [cytosol] + ala-L-glu-L [extracellular] → ADP [cytosol] + Phosphate [cytosol] + H+ [cytosol] + ala-L-glu-L [cytosol]
   Genes: (peg.2339) or (peg.4290) or (peg.866 and peg.867 and peg.868 and peg.869 and peg.870 and peg.872 and peg.873)

504. Dipeptide transport via ABC system (gly-gln) (rxn05547), EC 3.6.3.23, 3.A.1.5.-
   H2O [cytosol] + ATP [cytosol] + Gly-Gln [extracellular] → ADP [cytosol] + Phosphate [cytosol] + H+ [cytosol] + Gly-Gln [cytosol]
   Genes: (peg.2339) or (peg.4290) or (peg.866 and peg.867 and peg.868 and peg.869 and peg.870 and peg.872 and peg.873)

505. L-Methionine ABC transport (rxn05219), EC 3.6.3.22
   H2O [cytosol] + ATP [cytosol] + L-Methionine [extracellular] → ADP [cytosol] + Phosphate [cytosol] + L-Methionine [cytosol] + H+ [cytosol]
   Genes: (peg.1420 and peg.1421 and peg.1451 and peg.53 and peg.52 and peg.54) or (peg.417 and peg.53 and peg.52 and peg.54) or (peg.429 and peg.430 and peg.431 and peg.53 and peg.52 and peg.54)

506. Branched chain amino acid:H+ symporter (Isoleucine) (rxn05244)
   H+ [extracellular] + L-Isoleucine [extracellular] ⇌ H+ [cytosol] + L-Isoleucine [cytosol]
   Genes: peg.1697

507. Nitrate-ABC transport (rxn05171), EC 3.6.3.26, 7.3.2.e
   H2O [cytosol] + ATP [cytosol] + Nitrate [extracellular] → ADP [cytosol] + Phosphate [cytosol] + H+ [cytosol] + Nitrate [cytosol]
   Genes: (peg.2391) or (peg.2781 and peg.2782)

508. isotetradecanoyl-lipoteichoic acid synthesis (n=24), linked, N-acetylglucosamine substituted (rxn10312), EC 2.7.8.-
   24 UDP-N-acetylglucosamine + Isotetradecanoyllipoteichoic acid (n=24), linked, unsubstituted ⇌ 24 UDP + Isotetradecanoyllipoteichoic acid (n=24), linked, N-acetyl-D-glucosamine  (cytosol)
   Genes: peg.3883

509. Dipeptide transport via ABC system (gly-asn) (rxn05546), EC 3.A.1.5.-
   H2O [cytosol] + ATP [cytosol] + gly-asn-L [extracellular] → ADP [cytosol] + Phosphate [cytosol] + H+ [cytosol] + gly-asn-L [cytosol]
   Genes: (peg.2339) or (peg.4290) or (peg.866 and peg.867 and peg.868 and peg.869 and peg.870 and peg.872 and peg.873)

510. (S)-Hydroxydecanoyl-CoA:NAD+ oxidoreductase (rxn03244), EC 1.1.1.35
   NAD + (S)-Hydroxydecanoyl-CoA ⇌ NADH + H+ + 3-Oxodecanoyl-CoA  (cytosol)
   Genes: peg.4642

511. FACOAL170(anteiso) (rxn05251), EC 6.2.1.3
   ATP + CoA + H+ + fa12 → PPi + AMP + fa12coa  (cytosol)
   Genes: (peg.2798) or (peg.3107) or (peg.3627) or (peg.4463) or (peg.5106 and peg.5107)

512. cadmium transport out via ABC system (rxn05516), EC 3.6.3.3, 3.6.3.46, 3.A.3.-.-
   H2O [cytosol] + ATP [cytosol] + Cd2+ [cytosol] → ADP [cytosol] + Phosphate [cytosol] + H+ [cytosol] + Cd2+ [extracellular]
   Genes: (peg.342) or (peg.5180)

513. calcium transport in/out via proton antiporter (rxn05514), EC 2.A.19.-.-
   Ca2+ [cytosol] + H+ [extracellular] ⇌ Ca2+ [extracellular] + H+ [cytosol]
   Genes: peg.356

514. Phosphoenolpyruvate:UDP-N-acetyl-D-glucosamine (rxn00461), EC 2.5.1.7
   UDP-N-acetylglucosamine + Phosphoenolpyruvate ⇌ Phosphate + H+ + UDP-N-acetylglucosamine enolpyruvate  (cytosol)
   Genes: peg.926

515. UDP-N-acetylmuramate:NADP+ oxidoreductase (rxn02285), EC 1.1.1.158, 1.3.1.98
   NADPH + H+ + UDP-N-acetylglucosamine enolpyruvate → NADP + UDP-MurNAc  (cytosol)
   Genes: peg.4429

516. cytosine transport in via proton symport (rxn05527)
   H+ [extracellular] + Cytosine [extracellular] ⇌ H+ [cytosol] + Cytosine [cytosol]
   Genes: (peg.1957 and peg.3452) or (peg.2555 and peg.3452) or (peg.2706 and peg.3452) or (peg.2714 and peg.3452)

517. dihydoorotic acid dehydrogenase (quinone8) (rxn08335), EC 1.3.3.1, 1.3.5.2
   S-Dihydroorotate + Ubiquinone-8 → Orotate + Ubiquinol-8  (cytosol)
   Genes: peg.1887

518. FE3t4 (rxn05292)
   fe3 [extracellular] → fe3 [cytosol]
   Genes: peg.2618 and peg.2619 and peg.2620

519. Fe(II):oxygen oxidoreductase (rxn00056), EC 1.16.3.1
   O2 + 4 H+ + 4 Fe2+ ⇌ 2 H2O + 4 fe3  (cytosol)
   Genes: peg.5283

520. L-methionine S-oxide transport via ABC system (rxn05613)
   H2O [cytosol] + ATP [cytosol] + L-Methionine S-oxide [extracellular] → ADP [cytosol] + Phosphate [cytosol] + H+ [cytosol] + L-Methionine S-oxide [cytosol]
   Genes: (peg.1420 and peg.1421 and peg.1451) or (peg.417) or (peg.429 and peg.430 and peg.431)

521. succinate dehyrdogenase (rxn10126)
   FADH2 + Ubiquinone-8 → FAD + Ubiquinol-8  (cytosol)
   Genes: peg.1688 and peg.1689 and peg.1690 and peg.1691

522. transport of (r)-3-hydroxybutanoate [extraorganism-cytosol](passive) (rxn12405)
   (R)-3-Hydroxybutanoate [extracellular] ⇌ (R)-3-Hydroxybutanoate [cytosol]
   Genes: peg.3530

523. (R)-3-Hydroxybutanoate:NAD+ oxidoreductase (rxn00992), EC 1.1.1.30
   NAD + (R)-3-Hydroxybutanoate ⇌ NADH + H+ + Acetoacetate  (cytosol)
   Genes: peg.3531

524. acetoacetate transport via proton symport (rxn05484)
   H+ [extracellular] + Acetoacetate [extracellular] ⇌ H+ [cytosol] + Acetoacetate [cytosol]
   Genes: peg.4618

525. Lysophospholipase L1 (2-acylglycerophosphoethanolamine, n-C18:0) (periplasm) (rxn08808), EC 3.1.1.5
   H2O + H+ + L-2-Lysophosphatidylethanolamine → Glycerophosphoethanolamine + ocdca  (cytosol)
   Genes: (peg.5108) or (peg.5265)

526. (S)-Hydroxyhexanoyl-CoA hydro-lyase (rxn03250), EC 4.2.1.17
   (S)-Hydroxyhexanoyl-CoA ⇌ H2O + (2E)-Hexenoyl-CoA  (cytosol)
   Genes: (peg.3685) or (peg.3705) or (peg.470) or (peg.5381)

527. acyl-CoA dehydrogenase (hexanoyl-CoA) (rxn10010), EC 1.3.99.3
   NADH + H+ + (2E)-Hexenoyl-CoA → NAD + Hexanoyl-CoA  (cytosol)
   Genes: (peg.2012) or (peg.4343) or (peg.4442)

528. NADPH:NAD+ oxidoreductase (B-specific) (rxn00083), EC 1.6.1.2
   NAD + NADPH ⇌ NADH + NADP  (cytosol)
   Genes: (peg.100 and peg.101 and peg.99) or (peg.3592)

529. Propanoate:CoA ligase (ADP-forming) (rxn00669), EC 6.2.1.13
   ATP + CoA + Propionate ⇌ ADP + Phosphate + Propionyl-CoA  (cytosol)
   Genes: (peg.4744) or (peg.4904)

530. Dipeptide transport via ABC system (gly-asp) (rxn05537), EC 3.6.3.23
   H2O [cytosol] + ATP [cytosol] + gly-asp-L [extracellular] → ADP [cytosol] + Phosphate [cytosol] + H+ [cytosol] + gly-asp-L [cytosol]
   Genes: (peg.2339) or (peg.4290) or (peg.866 and peg.867 and peg.868 and peg.869 and peg.870 and peg.872 and peg.873)

531. cysteate transport via ABC system (rxn05599)
   H2O [cytosol] + ATP [cytosol] + L-Cysteate [extracellular] → ADP [cytosol] + Phosphate [cytosol] + H+ [cytosol] + L-Cysteate [cytosol]
   Genes: peg.3911

532. Mercury (Hg+2) ABC transporter (rxn10343)
   H2O [cytosol] + ATP [cytosol] + Hg2+ [cytosol] → ADP [cytosol] + Phosphate [cytosol] + H+ [cytosol] + Hg2+ [extracellular]
   Genes: (peg.342) or (peg.5180)

533. Ferrichrome ABC transport (rxn05188)
   H2O [cytosol] + ATP [cytosol] + Ferrichrome [extracellular] → ADP [cytosol] + Phosphate [cytosol] + H+ [cytosol] + Ferrichrome [cytosol]
   Genes: peg.4730

534. L-Arginine-ABC transport (rxn05154), EC 3.6.3.21, 3.A.1.3.-
   H2O [cytosol] + ATP [cytosol] + L-Arginine [extracellular] → ADP [cytosol] + Phosphate [cytosol] + L-Arginine [cytosol] + H+ [cytosol]
   Genes: peg.1906

535. arginine/ornithine antiporter (rxn10131)
   L-Arginine [extracellular] + Ornithine [cytosol] ⇌ L-Arginine [cytosol] + Ornithine [extracellular]
   Genes: peg.5197 and peg.5198

536. isoheptadecanoyl-lipoteichoic acid synthesis (n=24), linked, N-acetylglucosamine substituted (rxn10310), EC 2.7.8.-
   24 UDP-N-acetylglucosamine + Isoheptadecanoyllipoteichoic acid (n=24), linked, unsubstituted ⇌ 24 UDP + Isoheptadecanoyllipoteichoic acid (n=24), linked, N-acetyl-D-glucosamine  (cytosol)
   Genes: peg.3883

537. butanesulfonate transport via ABC system (rxn05512)
   H2O [cytosol] + ATP [cytosol] + butanesulfonate [extracellular] → ADP [cytosol] + Phosphate [cytosol] + H+ [cytosol] + butanesulfonate [cytosol]
   Genes: peg.3911

538. ATP:GTP 3'-pyrophosphotransferase (rxn00303), EC 2.7.6.5
   ATP + GTP ⇌ AMP + Guanosine 5'-triphosphate,3'-diphosphate  (cytosol)
   Genes: (peg.4208) or (peg.4475)

539. galactarate transport in via proton symport (rxn05565), EC 2.A.3.1.-
   H+ [extracellular] + D-Mucic acid [extracellular] ⇌ H+ [cytosol] + D-Mucic acid [cytosol]
   Genes: peg.886

540. hexanesulfonate transport via ABC system (rxn05585)
   H2O [cytosol] + ATP [cytosol] + hexanesulfonate [extracellular] → ADP [cytosol] + Phosphate [cytosol] + H+ [cytosol] + hexanesulfonate [cytosol]
   Genes: peg.3911

541. galacturonate transport in via proton symport (rxn05673), EC 2.A.1.14.-
   H+ [extracellular] + D-Galacturonate [extracellular] ⇌ H+ [cytosol] + D-Galacturonate [cytosol]
   Genes: (peg.2580) or (peg.5068)

542. L-lactate reversible transport via proton symport (rxn05602)
   H+ [extracellular] + L-Lactate [extracellular] ⇌ H+ [cytosol] + L-Lactate [cytosol]
   Genes: peg.810

543. NADPH:protein-disulfide oxidoreductase (rxn06526), EC 1.8.1.8
   NADP + Protein dithiol ⇌ NADPH + H+ + Protein disulfide  (cytosol)
   Genes: (peg.2588) or (peg.303)

544. Undecaprenyl-diphospho-N-acetylmuramoyl-(N-acetylglucosamine)- (rxn03406), EC 6.3.1.2
   ATP + NH3 + Undecaprenyl-diphospho-N-acetylmuramoyl-(N-acetylglucosamine)-L-alanyl-D-glutamyl-L-lysyl-D-alanyl-D-alanine → ADP + Phosphate + H+ + Undecaprenyl-diphospho-N-acetylmuramoyl-(N-acetylglucosamine)-L-alanyl-D-glutaminyl-L-lysyl-D-alanyl-D-alanine  (cytosol)
   Genes: peg.1940

545. Dipeptide transport via ABC system (ala-gly) (rxn05542), EC 3.6.3.23, 3.A.1.5.-
   H2O [cytosol] + ATP [cytosol] + L-alanylglycine [extracellular] → ADP [cytosol] + Phosphate [cytosol] + H+ [cytosol] + L-alanylglycine [cytosol]
   Genes: (peg.2339) or (peg.4290) or (peg.866 and peg.867 and peg.868 and peg.869 and peg.870 and peg.872 and peg.873)

546. MOPS transport via ABC system (rxn05620)
   H2O [cytosol] + ATP [cytosol] + MOPS [extracellular] → ADP [cytosol] + Phosphate [cytosol] + H+ [cytosol] + MOPS [cytosol]
   Genes: peg.3911

547. (S)-Hydroxydecanoyl-CoA hydro-lyase (rxn03245), EC 4.2.1.17
   (S)-Hydroxydecanoyl-CoA ⇌ H2O + (2E)-Decenoyl-CoA  (cytosol)
   Genes: (peg.3685) or (peg.3705) or (peg.470) or (peg.5381)

548. acyl-CoA dehydrogenase (decanoyl-CoA) (rxn10012), EC 1.3.99.3
   NADH + H+ + (2E)-Decenoyl-CoA → NAD + Decanoyl-CoA  (cytosol)
   Genes: (peg.2012) or (peg.4343) or (peg.4442)

549. O-Phospho-4-hydroxy-L-threonine phospho-lyase (adding water) (rxn03446), EC 4.2.3.1
   H2O + 4-(Phosphonooxy)-threonine → Phosphate + H+ + 4-Hydroxy-L-threonine  (cytosol)
   Genes: (peg.1085) or (peg.1323)

550. 4-Guanidinobutanamide amidohydrolase (rxn02275), EC 3.5.1.4
   H2O + 4-Guanidinobutanamide → NH3 + 4-Guanidinobutanoate  (cytosol)
   Genes: peg.5596

551. Guanosine-3',5'-bis(diphosphate) 3'-pyrophosphohydrolase (rxn00242), EC 3.1.7.2
   H2O + Guanosine 3',5'-bis(diphosphate) → PPi + GDP  (cytosol)
   Genes: peg.2241 and peg.4208

552. Cob(1)alamin transport via ABC system (rxn10147), EC 3.6.3.33
   H2O [cytosol] + ATP [cytosol] + Cbl [extracellular] → ADP [cytosol] + Phosphate [cytosol] + H+ [cytosol] + Cbl [cytosol]
   Genes: (peg.2943) or (peg.5346 and peg.5347)

553. 2-phenylacetamide amidohydrolase (rxn01843), EC 3.5.1.4
   H2O + H+ + 2-Phenylacetamide ⇌ NH3 + PACT  (cytosol)
   Genes: peg.5596

554. cytochrome oxidase bo3 (ubiquinol-8: 2.5 protons) (rxn10113)
   0.5 O2 [cytosol] + 2.5 H+ [cytosol] + Ubiquinol-8 [cytosol] → H2O [cytosol] + 2.5 H+ [extracellular] + Ubiquinone-8 [cytosol]
   Genes: (peg.1688) or (peg.4236 and peg.4237 and peg.4238 and peg.4239) or (peg.4338 and peg.4339)

555. L-tryptophan transport in via proton symport (rxn05663), EC 2.A.3.1.-
   L-Tryptophan [extracellular] + H+ [extracellular] ⇌ L-Tryptophan [cytosol] + H+ [cytosol]
   Genes: peg.1312

556. cytochrome-c oxidase (H+/e- = 2) (rxn10043), EC 1.9.3.1
   0.5 O2 [cytosol] + 6 H+ [cytosol] + 2 Cytochrome c2+ [cytosol] ⇌ H2O [cytosol] + 4 H+ [extracellular] + 2 Cytochrome c3+ [cytosol]
   Genes: peg.62 and peg.64 and peg.65

557. Thiosulfate-ABC transport (rxn05176), EC 3.6.3.25, 7.3.2.d
   H2O [cytosol] + ATP [cytosol] + H2S2O3 [extracellular] → ADP [cytosol] + Phosphate [cytosol] + H+ [cytosol] + H2S2O3 [cytosol]
   Genes: (peg.1669) or (peg.388) or (peg.391)

558. D-O-Phosphoserine phosphohydrolase (rxn02046), EC 3.1.3.3
   H2O + D-O-Phosphoserine → Phosphate + H+ + D-Serine  (cytosol)
   Genes: peg.3745

559. Dipeptide transport via ABC system (gly-met) (rxn05535), EC 3.6.3.23, 3.A.1.5.-
   H2O [cytosol] + ATP [cytosol] + Gly-Met [extracellular] → ADP [cytosol] + Phosphate [cytosol] + H+ [cytosol] + Gly-Met [cytosol]
   Genes: (peg.2339) or (peg.4290) or (peg.866 and peg.867 and peg.868 and peg.869 and peg.870 and peg.872 and peg.873)

560. Uracil ion-coupled transport (rxn05197), EC 2.A.40.-.-
   H+ [extracellular] + Uracil [extracellular] ⇌ H+ [cytosol] + Uracil [cytosol]
   Genes: peg.4525

561. Allantoate amidinohydrolase (rxn01746), EC 3.5.3.4
   H2O + Allantoate ⇌ Urea + Ureidoglycolate  (cytosol)
   Genes: peg.1805

562. Urea transport via facilitate diffusion (rxn05667)
   Urea [extracellular] ⇌ Urea [cytosol]
   Genes: peg.1671

563. Ureidoglycolate amidohydrolase (decarboxylating) (rxn00327), EC 3.5.1.116, 3.5.3.19
   H2O + 2 H+ + Ureidoglycolate → CO2 + 2 NH3 + Glyoxalate  (cytosol)
   Genes: peg.1804

564. UDP-N-acetyl-D-glucosamine 4-epimerase (rxn00295), EC 5.1.3.7
   UDP-N-acetylglucosamine ⇌ UDP-N-acetyl-D-galactosamine  (cytosol)
   Genes: (peg.3367) or (peg.3559) or (peg.3884) or (peg.3982) or (peg.5443)

565. (S)-Hydroxyhexanoyl-CoA:NAD+ oxidoreductase (rxn03249), EC 1.1.1.35
   NAD + (S)-Hydroxyhexanoyl-CoA ⇌ NADH + H+ + 3-Oxohexanoyl-CoA  (cytosol)
   Genes: peg.4642

566. Dipeptide transport via ABC system (ala-his) (rxn05543), EC 3.6.3.23, 3.A.1.5.-
   H2O [cytosol] + ATP [cytosol] + Ala-His [extracellular] → ADP [cytosol] + Phosphate [cytosol] + H+ [cytosol] + Ala-His [cytosol]
   Genes: (peg.2339) or (peg.4290) or (peg.866 and peg.867 and peg.868 and peg.869 and peg.870 and peg.872 and peg.873)

567. anteisopentadecanoyl-lipoteichoic acid synthesis (n=24), linked, N-acetylglucosamine substituted (rxn10314), EC 2.7.8.-
   24 UDP-N-acetylglucosamine + Anteisopentadecanoyllipoteichoic acid (n=24), linked, unsubstituted ⇌ 24 UDP + Anteisopentadecanoyllipoteichoic acid (n=24), linked, N-acetyl-D-glucosamine  (cytosol)
   Genes: peg.3883

568. (S)-3-Hydroxyhexadecanoyl-CoA hydro-lyase (rxn03240), EC 4.2.1.17
   (S)-3-Hydroxyhexadecanoyl-CoA ⇌ H2O + (2E)-Hexadecenoyl-CoA  (cytosol)
   Genes: (peg.3685) or (peg.3705) or (peg.470) or (peg.5381)

569. acyl-CoA dehydrogenase (hexadecanoyl-CoA) (rxn05732), EC 1.3.99.3
   NADH + H+ + (2E)-Hexadecenoyl-CoA → NAD + Palmitoyl-CoA  (cytosol)
   Genes: (peg.2012) or (peg.4343) or (peg.4442)

570. NMN permease (rxn10181)
   Nicotinamide ribonucleotide [extracellular] ⇌ Nicotinamide ribonucleotide [cytosol]
   Genes: peg.2893

571. ATP:nicotinamide-nucleotide adenylyltransferase (rxn00105), EC 2.7.7.18
   ATP + Nicotinamide ribonucleotide ⇌ NAD + PPi  (cytosol)
   Genes: peg.5248

572. Nicotinamide ribonucleotide phosphohydrolase (rxn01670), EC 3.1.3.5
   H2O + Nicotinamide ribonucleotide → Phosphate + H+ + N-Ribosylnicotinamide  (cytosol)
   Genes: peg.3611

573. N-Ribosylnicotinamide:orthophosphate ribosyltransferase (rxn01646), EC 2.4.2.1
   Phosphate + N-Ribosylnicotinamide ⇌ Nicotinamide + Ribose 1-phosphate  (cytosol)
   Genes: peg.5262

574. Nicotinate D-ribonucleoside:orthophosphate ribosyltransferase (rxn01647), EC 2.4.2.1
   Phosphate + Nicotinate D-ribonucleoside ⇌ Niacin + Ribose 1-phosphate  (cytosol)
   Genes: peg.5262

575. D-Xylose-ABC transport (rxn05167)
   H2O [cytosol] + ATP [cytosol] + Xylose [extracellular] → ADP [cytosol] + Phosphate [cytosol] + H+ [cytosol] + Xylose [cytosol]
   Genes: peg.1497 and peg.1498 and peg.1499

576. Gly-Leu ABC transporters (rxn12849), EC 3.A.1.5.-
   H2O [cytosol] + ATP [cytosol] + Gly-Leu [extracellular] → ADP [cytosol] + Phosphate [cytosol] + Gly-Leu [cytosol]
   Genes: (peg.2339) or (peg.4290) or (peg.866 and peg.867 and peg.868 and peg.869 and peg.870 and peg.872 and peg.873)

577. L-Aspartate-ABC transport (rxn05152), EC 3.6.3.21
   H2O [cytosol] + ATP [cytosol] + L-Aspartate [extracellular] → ADP [cytosol] + Phosphate [cytosol] + L-Aspartate [cytosol] + H+ [cytosol]
   Genes: peg.4870

578. Acylamide aminohydrolase (rxn03869), EC 3.5.1.4
   H2O + Benzamide → NH3 + Benzoate  (cytosol)
   Genes: peg.5596

579. Butanoyl-CoA:oxygen 2-oxidoreductase (rxn00872), EC 1.3.3.6
   FAD + Butyryl-CoA ⇌ Crotonyl-CoA + FADH2  (cytosol)
   Genes: peg.2799

580. Lead (Pb+2) ABC transporter (rxn10344)
   H2O [cytosol] + ATP [cytosol] + Pb [cytosol] → ADP [cytosol] + Phosphate [cytosol] + H+ [cytosol] + Pb [extracellular]
   Genes: (peg.342) or (peg.5180)

581. cobalt transport in/out via permease (no H+) (rxn10474)
   Co2+ [extracellular] → Co2+ [cytosol]
   Genes: peg.3065

582. Dipeptide transport via ABC system (ala-asp) (rxn05533), EC 3.6.3.23, 3.A.1.5.-
   H2O [cytosol] + ATP [cytosol] + ala-L-asp-L [extracellular] → ADP [cytosol] + Phosphate [cytosol] + H+ [cytosol] + ala-L-asp-L [cytosol]
   Genes: (peg.2339) or (peg.4290) or (peg.866 and peg.867 and peg.868 and peg.869 and peg.870 and peg.872 and peg.873)

583. carbamate hydro-lyase (rxn05063), EC 4.2.1.104
   H2O + Cyanate → Carbamate  (cytosol)
   Genes: peg.3123

584. carbamate hydro-lyase (rxn05064), EC 4.2.1.104
   2 H+ + Carbamate ⇌ CO2 + NH3  (cytosol)
   Genes: none (spontaneous)

585. Acetamide amidohydrolase (rxn00231), EC 3.5.1.4
   H2O + Acetamide → NH3 + Acetate  (cytosol)
   Genes: peg.5596

586. isohexadecanoyl-lipoteichoic acid synthesis (n=24), linked, N-acetylglucosamine substituted (rxn10315), EC 2.7.8.-
   24 UDP-N-acetylglucosamine + Isohexadecanoyllipoteichoic acid (n=24), linked, unsubstituted ⇌ 24 UDP + Isohexadecanoyllipoteichoic acid (n=24), linked, N-acetyl-D-glucosamine  (cytosol)
   Genes: peg.3883

587. Glucose dehydrogenase (ubiquinone-8 as acceptor) (rxn10116)
   H2O [extracellular] + D-Glucose [extracellular] + Ubiquinone-8 [cytosol] → H+ [extracellular] + GLCN [extracellular] + Ubiquinol-8 [cytosol]
   Genes: (peg.3062) or (peg.5669)

588. stearoyl-lipoteichoic acid synthesis (n=24), linked, N-acetylglucosamine substituted (rxn10309), EC 2.7.8.-
   24 UDP-N-acetylglucosamine + Stearoyllipoteichoic acid (n=24), linked, unsubstituted ⇌ 24 UDP + Stearoyllipoteichoic acid (n=24), linked, N-acetyl-D-glucosamine  (cytosol)
   Genes: peg.3883

589. FACOAL160(ISO) (rxn05250), EC 6.2.1.3
   ATP + CoA + H+ + fa6 → PPi + AMP + fa6coa  (cytosol)
   Genes: (peg.2798) or (peg.3107) or (peg.3627) or (peg.4463) or (peg.5106 and peg.5107)

590. chromate transport out via proton antiport (rxn05526), EC 2.A.51.-.-
   H+ [extracellular] + chromate [cytosol] ⇌ H+ [cytosol] + chromate [extracellular]
   Genes: peg.2251

591. L-Proline-ABC transport (rxn05165), EC 3.6.3.22
   H2O [cytosol] + ATP [cytosol] + L-Proline [extracellular] → ADP [cytosol] + Phosphate [cytosol] + H+ [cytosol] + L-Proline [cytosol]
   Genes: (peg.12) or (peg.1965) or (peg.3800 and peg.3801) or (peg.4648 and peg.4649 and peg.4650)

592. Gly-Phe ABC transporters (rxn12850), EC 3.A.1.5.-
   H2O [cytosol] + ATP [cytosol] + Gly-Phe [extracellular] → ADP [cytosol] + Phosphate [cytosol] + Gly-Phe [cytosol]
   Genes: (peg.2339) or (peg.4290) or (peg.866 and peg.867 and peg.868 and peg.869 and peg.870 and peg.872 and peg.873)

593. P1,P4-Bis(5'-nucleosyl)-tetraphosphate nucleotidebisphosphohydrolase (rxn00095), EC 3.6.1.41
   H2O + AppppA → 2 ADP  (cytosol)
   Genes: peg.4191

594. (S)-3-Hydroxydodecanoyl-CoA hydro-lyase (rxn02911), EC 4.2.1.17
   (S)-3-Hydroxydodecanoyl-CoA ⇌ H2O + (2E)-Dodecenoyl-CoA  (cytosol)
   Genes: (peg.3685) or (peg.3705) or (peg.470) or (peg.5381)

595. acyl-CoA dehydrogenase (dodecanoyl-CoA) (rxn10013), EC 1.3.99.3
   NADH + H+ + (2E)-Dodecenoyl-CoA → NAD + Lauroyl-CoA  (cytosol)
   Genes: (peg.2012) or (peg.4343) or (peg.4442)

596. Putrescine-ABC transport (rxn05163), EC 3.6.3.31
   H2O [cytosol] + ATP [cytosol] + Putrescine [extracellular] → ADP [cytosol] + Phosphate [cytosol] + H+ [cytosol] + Putrescine [cytosol]
   Genes: (peg.1102 and peg.1103 and peg.1104 and peg.1105 and peg.3987) or (peg.1102 and peg.1103 and peg.1104 and peg.1105 and peg.5273 and peg.5274 and peg.5350 and peg.5351 and peg.5352) or (peg.3820 and peg.3821 and peg.3822 and peg.3823 and peg.3987) or (peg.3820 and peg.3821 and peg.3822 and peg.3823 and peg.5273 and peg.5274 and peg.5350 and peg.5351 and peg.5352) or (peg.3987 and peg.4179 and peg.4180 and peg.4260 and peg.4261) or (peg.4179 and peg.4180 and peg.4260 and peg.4261 and peg.5273 and peg.5274 and peg.5350 and peg.5351 and peg.5352)

597. Cobalamin uptake in via ABC transport (rxn05515), EC 3.6.3.33
   H2O [cytosol] + ATP [cytosol] + Vitamin B12r [extracellular] → ADP [cytosol] + Phosphate [cytosol] + H+ [cytosol] + Vitamin B12r [cytosol]
   Genes: peg.275 and peg.5347

598. (S)-Hydroxyoctanoyl-CoA hydro-lyase (rxn03247), EC 4.2.1.17
   (S)-Hydroxyoctanoyl-CoA ⇌ H2O + (2E)-Octenoyl-CoA  (cytosol)
   Genes: (peg.3685) or (peg.3705) or (peg.470) or (peg.5381)

599. acyl-CoA dehydrogenase (octanoyl-CoA) (rxn10011), EC 1.3.99.3
   NADH + H+ + (2E)-Octenoyl-CoA → NAD + Octanoyl-CoA  (cytosol)
   Genes: (peg.2012) or (peg.4343) or (peg.4442)

600. (S)-Dihydroorotate:oxygen oxidoreductase (rxn01360), EC 1.3.3.1
   O2 + S-Dihydroorotate → H2O2 + Orotate  (cytosol)
   Genes: peg.1887

601. (S)-3-Hydroxytetradecanoyl-CoA:NAD+ oxidoreductase (rxn06777), EC 1.1.1.35
   NAD + (S)-3-Hydroxytetradecanoyl-CoA ⇌ NADH + H+ + 3-Oxotetradecanoyl-CoA  (cytosol)
   Genes: peg.4642

602. Dipeptide transport via ABC system (ala-thr) (rxn05545), EC 3.A.1.5.-
   H2O [cytosol] + ATP [cytosol] + ala-L-Thr-L [extracellular] → ADP [cytosol] + Phosphate [cytosol] + H+ [cytosol] + ala-L-Thr-L [cytosol]
   Genes: (peg.2339) or (peg.4290) or (peg.866 and peg.867 and peg.868 and peg.869 and peg.870 and peg.872 and peg.873)

603. D-Methionine-ABC transport (rxn05183), EC 7.4.2.j
   H2O [cytosol] + ATP [cytosol] + D-Methionine [extracellular] → ADP [cytosol] + Phosphate [cytosol] + H+ [cytosol] + D-Methionine [cytosol]
   Genes: (peg.1420 and peg.1421 and peg.1451 and peg.53 and peg.52 and peg.54) or (peg.417 and peg.53 and peg.52 and peg.54) or (peg.429 and peg.430 and peg.431 and peg.53 and peg.52 and peg.54)

604. Dipeptide transport via ABC system (gly-pro-L) (rxn05538), EC 3.A.1.5.-
   H2O [cytosol] + ATP [cytosol] + gly-pro-L [extracellular] → ADP [cytosol] + Phosphate [cytosol] + H+ [cytosol] + gly-pro-L [cytosol]
   Genes: (peg.2339) or (peg.4290) or (peg.866 and peg.867 and peg.868 and peg.869 and peg.870 and peg.872 and peg.873)

605. aminopeptidase (rxn12638)
   H2O + gly-pro-L → Glycine + H+ + L-Proline  (cytosol)
   Genes: (peg.1046) or (peg.1157) or (peg.2425) or (peg.2644)

606. ITP:cytidine 5'-phosphotransferase (rxn00707), EC 2.7.1.48
   ITP + Cytidine ⇌ CMP + IDP  (cytosol)
   Genes: peg.3060

607. Nicotinate D-ribonucleotide phosphohydrolase (rxn02400), EC 3.1.3.5
   H2O + Nicotinate ribonucleotide → Phosphate + H+ + Nicotinate D-ribonucleoside  (cytosol)
   Genes: peg.3611

608. L-Glutamate-ABC transport (rxn05146), EC 3.6.3.21
   H2O [cytosol] + ATP [cytosol] + L-Glutamate [extracellular] → ADP [cytosol] + Phosphate [cytosol] + L-Glutamate [cytosol] + H+ [cytosol]
   Genes: peg.4870

609. Pyrophosphate phosphohydrolase (rxn00001), EC 3.6.1.1
   H2O + PPi → 2 Phosphate + 2 H+  (cytosol)
   Genes: peg.5334

610. isopentadecanoyl-lipoteichoic acid synthesis (n=24), linked, N-acetylglucosamine substituted (rxn10313), EC 2.7.8.-
   24 UDP-N-acetylglucosamine + Isopentadecanoyllipoteichoic acid (n=24), linked, unsubstituted ⇌ 24 UDP + Isopentadecanoyllipoteichoic acid (n=24), linked, N-acetyl-D-glucosamine  (cytosol)
   Genes: peg.3883

611. PIt6 (rxn05312), EC 2.A.20.-.-
   Phosphate [cytosol] + H+ [cytosol] → Phosphate [extracellular] + H+ [extracellular]
   Genes: (peg.5015) or (peg.586)

612. Taurine-ABC transport (rxn05172), EC 3.6.3.36, 3.A.1.17.-
   H2O [cytosol] + ATP [cytosol] + Taurine [extracellular] → ADP [cytosol] + Phosphate [cytosol] + H+ [cytosol] + Taurine [cytosol]
   Genes: (peg.126 and peg.127) or (peg.2391) or (peg.2781 and peg.2782) or (peg.3911) or (peg.448 and peg.449 and peg.450)

613. Dipeptide transport via ABC system (ala-gln) (rxn05540), EC 3.6.3.23, 3.A.1.5.-
   H2O [cytosol] + ATP [cytosol] + Ala-Gln [extracellular] → ADP [cytosol] + Phosphate [cytosol] + H+ [cytosol] + Ala-Gln [cytosol]
   Genes: (peg.2339) or (peg.4290) or (peg.866 and peg.867 and peg.868 and peg.869 and peg.870 and peg.872 and peg.873)

614. D-AlanineD-Alanine ligase (ADP-forming) (rxn00851), EC 6.3.2.4
   ATP + 2 D-Alanine → ADP + Phosphate + H+ + Ala-Ala  (cytosol)
   Genes: peg.4319

615. UDP-N-acetylmuramoyl-L-alanyl-D-glutamyl-meso-2,6- (rxn03164), EC 6.3.2.15
   ATP + Ala-Ala + UDP-N-acetylmuramoyl-L-alanyl-D-gamma-glutamyl-meso-2-6-diaminopimelate → ADP + Phosphate + H+ + UDP-N-acetylmuramoyl-L-alanyl-D-glutamyl-6-carboxy-L-lysyl-D-alanyl- D-alanine  (cytosol)
   Genes: peg.4325

616. L-Isoleucine-ABC transport (rxn05179), EC 3.6.3.22
   H2O [cytosol] + ATP [cytosol] + L-Isoleucine [extracellular] → ADP [cytosol] + Phosphate [cytosol] + H+ [cytosol] + L-Isoleucine [cytosol]
   Genes: (peg.234 and peg.235 and peg.236 and peg.237 and peg.251) or (peg.569 and peg.570 and peg.571 and peg.572)

617. AMID5 (rxn03839), EC 3.5.1.4
   H2O + Acrylamide → NH3 + Acrylate  (cytosol)
   Genes: peg.5596

618. ATP phosphohydrolase (protein-secreting) (rxn00062), EC 3.6.1.3
   H2O + ATP → ADP + Phosphate + H+  (cytosol)
   Genes: none (spontaneous)

619. 2-Oxo-4-methyl-3-carboxypentanoate decarboxylation (rxn01208)
   H+ + 2-isopropyl-3-oxosuccinate → CO2 + 4MOP  (cytosol)
   Genes: none (spontaneous)

620. rxn04132
   H2O + 5-Hydroxyisourate → CO2 + (R)-Allantoin  (cytosol)
   Genes: none (spontaneous)

621. rxn04133
   H2O + 5-Hydroxyisourate → CO2 + Allantoin  (cytosol)
   Genes: none (spontaneous)

622. H2Ot5 (rxn05319)
   H2O [cytosol] → H2O [extracellular]
   Genes: none (spontaneous)

623. CO2 transport via diffusion (rxn05467)
   CO2 [extracellular] ⇌ CO2 [cytosol]
   Genes: none (spontaneous)

624. O2 transport via diffusion (rxn05468)
   O2 [extracellular] ⇌ O2 [cytosol]
   Genes: none (spontaneous)

625. L-glutamate 5-semialdehyde dehydratase (spontaneous) (rxn02374)
   L-Glutamate5-semialdehyde → H2O + H+ + 1-Pyrroline-5-carboxylate  (cytosol)
   Genes: none (spontaneous)

626. rxn05116
   H+ + 2-Amino-3-oxo-4-phosphonooxybutyrate → CO2 + 3-Amino-2-oxopropyl phosphate  (cytosol)
   Genes: none (spontaneous)

627. rxn03012, EC 3.5.99.-
   L-2-Amino-6-oxopimelate → H2O + H+ + tetrahydrodipicolinate  (cytosol)
   Genes: none (spontaneous)

628. L-2-amino-3-oxobutanoate decarboxylation (spontaneous) (rxn02666)
   H+ + L-2-Amino-acetoacetate → CO2 + Aminoacetone  (cytosol)
   Genes: none (spontaneous)

629. rxn04457
   H+ + 5-Hydroxy-2-oxo-4-ureido-2,5-dihydro-1H-imidazole-5-carboxylate → CO2 + (R)-Allantoin  (cytosol)
   Genes: none (spontaneous)

630. rxn04456, EC 4.1.1.-
   H+ + 5-Hydroxy-2-oxo-4-ureido-2,5-dihydro-1H-imidazole-5-carboxylate → CO2 + Allantoin  (cytosol)
   Genes: none (spontaneous)

631. 2-Aminoadipate 6-semialdehyde (rxn01664), EC 1.4.1.18
   2-Aminoadipate 6-semialdehyde → H2O + H+ + delta1-Piperideine-6-L-carboxylate  (cytosol)
   Genes: none (spontaneous)

632. 6-Amino-2-oxohexanoate cyclation (rxn02916)
   2-Oxo-6-aminocaproate → H2O + H+ + delta1-Piperideine-2-carboxylate  (cytosol)
   Genes: none (spontaneous)

633. chlorideion transport out via diffusion (rxn10473)
   Cl- [extracellular] ⇌ Cl- [cytosol]
   Genes: UNIVERSAL

634. magnesium transport via ABC system (rxn10571), EC 3.6.3.2, 7.2.2.m
   H2O [cytosol] + ATP [cytosol] + Mg_Mg [extracellular] → ADP [cytosol] + Phosphate [cytosol] + H+ [cytosol] + Mg_Mg [cytosol]
   Genes: UNIVERSAL

635. Fe3+-ABC transport (rxn05195), EC 3.6.3.30, 7.2.2.e
   H2O [cytosol] + ATP [cytosol] + fe3 [extracellular] → ADP [cytosol] + Phosphate [cytosol] + H+ [cytosol] + fe3 [cytosol]
   Genes: UNIVERSAL

636. iron (II) transport via ABC system (rxn05555)
   H2O [cytosol] + ATP [cytosol] + Fe2+ [extracellular] → ADP [cytosol] + Phosphate [cytosol] + H+ [cytosol] + Fe2+ [cytosol]
   Genes: UNIVERSAL

637. ADP-D-glycero-D-manno-heptose 6-epimerase (rxn03511), EC 5.1.3.20
   ADP-D-glycero-D-manno-heptose ⇌ ADP-L-glycero-D-manno-heptose  (cytosol)
   Genes: INITIALGAPFILLING

638. heptosyltransferase II (LPS core synthesis) (rxn08711), EC 2.4.1.-
   ADP-L-glycero-D-manno-heptose + heptosyl-kdo2-lipidA ⇌ ADP + heptosyl-heptosyl-kdo2-lipidA  (cytosol)
   Genes: peg.2129

639. LPS heptose kinase I (LPS core synthesis) (rxn08708), EC 2.7.-.-
   ATP + heptosyl-heptosyl-kdo2-lipidA ⇌ ADP + phospho-heptosyl-heptosyl-kdo2-lipidA  (cytosol)
   Genes: peg.2132

640. heptosyltransferase III (LPS core synthesis) (rxn08712), EC 2.4.1.-
   ADP-L-glycero-D-manno-heptose + phospho-heptosyl-heptosyl-kdo2-lipidA ⇌ ADP + heptosyl-phospho-heptosyl-heptosyl-kdo2-lipidA  (cytosol)
   Genes: INITIALGAPFILLING

641. LPS heptose kinase II (LPS core synthesis) (rxn08709)
   ATP + heptosyl-phospho-heptosyl-heptosyl-kdo2-lipidA ⇌ ADP + phospho-heptosyl-phospho-heptosyl-heptosyl-kdo2-lipidA  (cytosol)
   Genes: INITIALGAPFILLING

642. 3-deoxy-D-manno-octulosonic acid transferase III (LPS core biosynthesis) (rxn08954)
   CMP-KDO + phospho-heptosyl-phospho-heptosyl-heptosyl-kdo2-lipidA ⇌ CMP + kdo-phospho-heptosyl-phospho-heptosyl-heptosyl-kdo2-lipidA  (cytosol)
   Genes: INITIALGAPFILLING

643. heptosyltransferase I (LPS core synthesis) (rxn08710), EC 2.4.1.-
   kdo2-lipid a + ADP-L-glycero-D-manno-heptose ⇌ ADP + heptosyl-kdo2-lipidA  (cytosol)
   Genes: peg.2130

644. Endotoxin Synthesis (myristoyl transferase) (rxn06848), EC 2.3.1.-
   Lauroyl-KDO2-lipid IV(A) + Myristoyl-ACP → kdo2-lipid a + ACP  (cytosol)
   Genes: INITIALGAPFILLING

645. Chorismate hydroxymutase (rxn01258), EC 5.4.4.2
   Chorismate ⇌ Isochorismate  (cytosol)
   Genes: GAPFILLING

646. 2-Amino-4-hydroxy-6-(erythro-1,2,3-trihydroxypropyl) (rxn03167), EC 3.1.3.1
   3 H2O + 7,8-Dihydroneopterin 3'-triphosphate → 3 Phosphate + 3 H+ + Dihydroneopterin  (cytosol)
   Genes: GAPFILLING

647. pyrimidine phosphatase (rxn05039), EC 3.1.3.-
   H2O + 5-Amino-6--5-phosphoribitylaminouracil → Phosphate + H+ + 4--1-D-Ribitylamino-5-aminouracil  (cytosol)
   Genes: GAPFILLING

648. Thiamine transport in via proton symport (rxn09657)
   H+ [extracellular] + Thiamin [extracellular] → H+ [cytosol] + Thiamin [cytosol]
   Genes: GAPFILLING

649. ATP:thiamine phosphotransferase (rxn01538), EC 2.7.1.89
   ATP + Thiamin ⇌ ADP + Thiamine phosphate  (cytosol)
   Genes: GAPFILLING

650. Amylomaltase (maltotriose) (rxn08126), EC 2.4.1.25, 2.4.1.8, 3.2.1.20
   Maltose + Amylotriose ⇌ D-Glucose + Maltotetraose  (cytosol)
   Genes: peg.2840

651. xylose isomerase (rxn00223), EC 5.3.1.5
   D-Glucose ⇌ D-Fructose  (cytosol)
   Genes: peg.1500

652. Amylomaltase (maltotetraose) (rxn08127), EC 2.4.1.25, 2.4.1.8, 3.2.1.20
   Maltose + Maltotetraose ⇌ D-Glucose + Maltopentaose  (cytosol)
   Genes: peg.2840

653. Amylomaltase (maltopentaose) (rxn08128), EC 2.4.1.25, 2.4.1.8, 3.2.1.20
   Maltose + Maltopentaose ⇌ D-Glucose + Maltohexaose  (cytosol)
   Genes: peg.2840

654. Amylomaltase (maltohexaose) (rxn08129), EC 2.4.1.25
   Maltose + Maltohexaose ⇌ D-Glucose + Maltoheptaose  (cytosol)
   Genes: peg.2840

655. ATP:selenide, water phosphotransferase (rxn02569), EC 2.7.9.3
   H2O + ATP + Selenide ⇌ Phosphate + AMP + 2 H+ + Selenophosphate  (cytosol)
   Genes: peg.3344

656. 2,5-diketo-D-gluconate reductase (rxn08345), EC 1.1.1.-, 1.1.1.274
   NADPH + H+ + 2,5-diketo-D-gluconate ⇌ NADP + 2-Dehydro-L-gulonate  (cytosol)
   Genes: peg.2172

657. ATP pyrophosphate-lyase (cyclizing) (rxn00065), EC 4.6.1.1
   ATP → PPi + cAMP  (cytosol)
   Genes: (peg.5368) or (peg.5711)

658. CTP:D-glucose-1-phosphate cytidylyltransferase (rxn00702), EC 2.7.7.33
   CTP + Glucose-1-phosphate ⇌ PPi + CDP-glucose  (cytosol)
   Genes: peg.1588

659. iron (III) dicitrate transport via ABC system (rxn05557)
   H2O [cytosol] + ATP [cytosol] + 2 Citrate [extracellular] + fe3 [extracellular] → ADP [cytosol] + Phosphate [cytosol] + H+ [cytosol] + 2 Citrate [cytosol] + fe3 [cytosol]
   Genes: (peg.3458) or (peg.980)

660. citrate uptake (rxn05211), EC 2.A.1.6.-
   H+ [cytosol] + Citrate [cytosol] → H+ [extracellular] + Citrate [extracellular]
   Genes: peg.18

661. D-ribose transport out via ABC system (rxn05644), EC 3.A.1.2.-
   H2O [cytosol] + ATP [cytosol] + D-Ribose [cytosol] → ADP [cytosol] + Phosphate [cytosol] + H+ [cytosol] + D-Ribose [extracellular]
   Genes: peg.2260 and peg.2261 and peg.2262 and peg.2265

662. D-Ribose ABC transport (rxn05160), EC 3.6.3.17
   H2O [cytosol] + ATP [cytosol] + D-Ribose [extracellular] → ADP [cytosol] + Phosphate [cytosol] + H+ [cytosol] + D-Ribose [cytosol]
   Genes: peg.2260 and peg.2261 and peg.2262 and peg.2265

663. cpd00155 phosphorylase (rxn05740)
   Phosphate + H+ + Glycogen ⇌ Glucose-1-phosphate + glycogen(n-1)  (cytosol)
   Genes: peg.1945

664. glycogen synthase (ADPGlc) (rxn08615), EC 2.4.1.21
   ADPglucose + glycogen(n-1) ⇌ ADP + Glycogen  (cytosol)
   Genes: peg.2842

665. Copper transport via ABC system (rxn10481)
   H2O [cytosol] + ATP [cytosol] + Cu2+ [extracellular] → ADP [cytosol] + Phosphate [cytosol] + Cu2+ [cytosol] + H+ [cytosol]
   Genes: (peg.2019) or (peg.342) or (peg.5180)

666. Copper export via ATPase (rxn05528), EC 3.6.3.-, 3.6.3.4, 3.A.3.-.-
   H2O [cytosol] + ATP [cytosol] + Cu2+ [cytosol] → ADP [cytosol] + Phosphate [cytosol] + Cu2+ [extracellular] + H+ [cytosol]
   Genes: (peg.2019) or (peg.342) or (peg.5180)